Glycerophospholipid metabolism in Proteus mirabilis HI4320 (part 2 of 2)
Subsystem of AGORA2 Proteus mirabilis HI4320, a genome-scale metabolic model of Proteus mirabilis HI4320, version 2.01. It holds 196 reactions and 46 genes.
Reactions are grouped by the subsystem they have in other AGORA2 strains.

- Glycerol 3-phosphate + proton + fa1coa,Iso-C14:0 CoA Isotetradecanoyl-CoA -> 1-isotetradecanoyl-sn-glycerol 3-phosphate (12-methyl-tridecanoyl, iso-C14) + Coenzyme A in the cytoplasm. isotetradecanoyl-glycerol-3-phosphate O-acyltransferase (EC 2.3.1.15), encoded by plsB or plsY or (plsY and plsX).
- 1-isotetradecanoyl-sn-glycerol 3-phosphate (12-methyl-tridecanoyl, iso-C14) + fa1coa,Iso-C14:0 CoA Isotetradecanoyl-CoA -> Coenzyme A + proton + 1,2-diisotetradecanoyl-sn-glycerol 3-phosphate (12-methyl-tridecanoyl, iso-C14) in the cytoplasm. isotetradecanoyl-1-acylglycerol-3-phosphate O-acyltransferase (EC 2.3.1.51), encoded by PMI_RS11590 or PMI_RS11590 or PMI_RS10810 or PMI_RS10810.
- CTP + proton + 1,2-diisotetradecanoyl-sn-glycerol 3-phosphate (12-methyl-tridecanoyl, iso-C14) -> CDP-1,2-diisotetradecanoylglycerol (12-methyl-tridecanoyl, iso-C14) + Diphosphate in the cytoplasm. isotetradecanoyl-phosphatidate cytidylyltransferase (EC 2.7.7.41), encoded by PMI_RS10815 or cdsA or PMI_RS10815 or cdsA.
- CDP-1,2-diisotetradecanoylglycerol (12-methyl-tridecanoyl, iso-C14) + Glycerol 3-phosphate -> CMP + proton + Phosphatidylglycerophosphate (12-methyltridecanoyl, iso-C14) in the cytoplasm. isotetradecanoyl-CDPdiacylglycerolsn-glycerol-3-phosphate 3-phosphatidyltransferase (EC 2.7.8.5), encoded by pgsA or pgsA or PMI_RS10805.
- Water + Phosphatidylglycerophosphate (12-methyltridecanoyl, iso-C14) -> Phosphatidylglycerol (12-methyltridecanoyl, iso-C14) + hydrogenphosphate in the cytoplasm. isotetradecanoyl-Phosphatidylglycerophosphate phosphohydrolase (EC 3.1.3.27), encoded by pgpB.
- CDP-1,2-diisotetradecanoylglycerol (12-methyl-tridecanoyl, iso-C14) + L-serine -> CMP + proton + Phosphatidylserine (12-methyl-tridecanoyl, iso-C14) in the cytoplasm. isotetradecanoyl-CDPdiacylglycerol-serine O-phosphatidyltransferase (EC 2.7.8.8), encoded by pssA.
- proton + Phosphatidylserine (12-methyl-tridecanoyl, iso-C14) -> Carbon dioxide + Phosphatidylethanolamine (12-methyl-tridecanoyl, iso-C14) in the cytoplasm. isotetradecanoyl-phosphatidylserine decarboxylase (EC 4.1.1.65), encoded by asd or asd.
- Glycerol 3-phosphate + proton + fa3coa,Iso-C15:0 CoA Isopentadecanoyl-CoA -> 1-isopentadecanoyl-sn-glycerol 3-phosphate (13-methyl-tetradecanoyl, iso-C15) + Coenzyme A in the cytoplasm. isopentadecanoyl-glycerol-3-phosphate O-acyltransferase (EC 2.3.1.15), encoded by plsY or plsB or (plsY and plsX).
- 1-isopentadecanoyl-sn-glycerol 3-phosphate (13-methyl-tetradecanoyl, iso-C15) + fa3coa,Iso-C15:0 CoA Isopentadecanoyl-CoA -> Coenzyme A + proton + 1,2-diisopentadecanoyl-sn-glycerol 3-phosphate (13-methyl-tetradecanoyl, iso-C15) in the cytoplasm. isopentadecanoyl-1-acylglycerol-3-phosphate O-acyltransferase (EC 2.3.1.51), encoded by PMI_RS11590 or PMI_RS11590 or PMI_RS10810 or PMI_RS10810.
- CTP + proton + 1,2-diisopentadecanoyl-sn-glycerol 3-phosphate (13-methyl-tetradecanoyl, iso-C15) -> CDP-1,2-diisopentadecanoylglycerol (13-methyl-tetradecanoyl, iso-C15) + Diphosphate in the cytoplasm. isopentadecanoyl-phosphatidate cytidylyltransferase (EC 2.7.7.41), encoded by cdsA or PMI_RS10815 or PMI_RS10815 or cdsA.
- CDP-1,2-diisopentadecanoylglycerol (13-methyl-tetradecanoyl, iso-C15) + Glycerol 3-phosphate -> CMP + proton + Phosphatidylglycerophosphate (13-methyltetradecanoyl, iso-C15) in the cytoplasm. isopentadecanoyl-CDPdiacylglycerolsn-glycerol-3-phosphate 3-phosphatidyltransferase (EC 2.7.8.5), encoded by PMI_RS10805 or pgsA or pgsA.
- Water + Phosphatidylglycerophosphate (13-methyltetradecanoyl, iso-C15) -> Phosphatidylglycerol (13-methyltetradecanoyl, iso-C15) + hydrogenphosphate in the cytoplasm. isopentadecanoyl-Phosphatidylglycerophosphate phosphohydrolase (EC 3.1.3.27), encoded by pgpB.
- CDP-1,2-diisopentadecanoylglycerol (13-methyl-tetradecanoyl, iso-C15) + L-serine -> CMP + proton + Phosphatidylserine (13-methyl-tetradecanoyl, iso-C15) in the cytoplasm. isopentadecanoyl-CDPdiacylglycerol-serine O-phosphatidyltransferase (EC 2.7.8.8), encoded by pssA.
- proton + Phosphatidylserine (13-methyl-tetradecanoyl, iso-C15) -> Carbon dioxide + Phosphatidylethanolamine (13-methyl-tetradecanoyl, iso-C15) in the cytoplasm. isopentadecanoyl-phosphatidylserine decarboxylase (EC 4.1.1.65), encoded by asd or asd.
- Glycerol 3-phosphate + proton + fa6coa,Iso-C16:0 CoA Isohexadecanoyl-CoA -> 1-isohexadecanoyl-sn-glycerol 3-phosphate (14-methyl-pentadecanoyl, iso-C16) + Coenzyme A in the cytoplasm. isohexadecanoyl-glycerol-3-phosphate O-acyltransferase (EC 2.3.1.15), encoded by plsY or plsB or (plsX and plsY).
- 1-isohexadecanoyl-sn-glycerol 3-phosphate (14-methyl-pentadecanoyl, iso-C16) + fa6coa,Iso-C16:0 CoA Isohexadecanoyl-CoA -> Coenzyme A + proton + 1,2-diisohexadecanoyl-sn-glycerol 3-phosphate (14-methyl-pentadecanoyl, iso-C16) in the cytoplasm. isohexadecanoyl-1-acylglycerol-3-phosphate O-acyltransferase (EC 2.3.1.51), encoded by PMI_RS10810 or PMI_RS10810 or PMI_RS11590 or PMI_RS11590.
- CTP + proton + 1,2-diisohexadecanoyl-sn-glycerol 3-phosphate (14-methyl-pentadecanoyl, iso-C16) -> CDP-1,2-diisohexadecanoylglycerol (14-methyl-pentadecanoyl, iso-C16) + Diphosphate in the cytoplasm. isohexadecanoyl-phosphatidate cytidylyltransferase (EC 2.7.7.41), encoded by cdsA or PMI_RS10815 or cdsA or PMI_RS10815.
- CDP-1,2-diisohexadecanoylglycerol (14-methyl-pentadecanoyl, iso-C16) + Glycerol 3-phosphate -> CMP + proton + Phosphatidylglycerophosphate (14-methylpentadecanoyl, iso-C16) in the cytoplasm. isohexadecanoyl-CDPdiacylglycerolsn-glycerol-3-phosphate 3-phosphatidyltransferase (EC 2.7.8.5), encoded by pgsA or PMI_RS10805 or pgsA.
- Water + Phosphatidylglycerophosphate (14-methylpentadecanoyl, iso-C16) -> Phosphatidylglycerol (14-methylpentadecanoyl, iso-C16) + hydrogenphosphate in the cytoplasm. isohexadecanoyl-Phosphatidylglycerophosphate phosphohydrolase (EC 3.1.3.27), encoded by pgpB.
- CDP-1,2-diisohexadecanoylglycerol (14-methyl-pentadecanoyl, iso-C16) + L-serine -> CMP + proton + Phosphatidylserine (14-methyl-pentadecanoyl, iso-C16) in the cytoplasm. isohexadecanoyl-CDPdiacylglycerol-serine O-phosphatidyltransferase (EC 2.7.8.8), encoded by pssA.
- proton + Phosphatidylserine (14-methyl-pentadecanoyl, iso-C16) -> Carbon dioxide + Phosphatidylethanolamine (14-methyl-pentadecanoyl, iso-C16) in the cytoplasm. isohexadecanoyl-phosphatidylserine decarboxylase (EC 4.1.1.65), encoded by asd or asd.
- Glycerol 3-phosphate + fa11coa, Iso-C17:0 CoA Isoheptadecanoyl-CoA -> 1-isoheptadecanoyl-sn-glycerol 3-phosphate (15-methyl-hexadecanoyl, iso-C17) + Coenzyme A in the cytoplasm. isoheptadecanoyl-glycerol-3-phosphate O-acyltransferase (EC 2.3.1.15), encoded by plsB or plsY or (plsY and plsX).
- 1-isoheptadecanoyl-sn-glycerol 3-phosphate (15-methyl-hexadecanoyl, iso-C17) + fa11coa, Iso-C17:0 CoA Isoheptadecanoyl-CoA -> Coenzyme A + 1,2-diisoheptadecanoyl-sn-glycerol 3-phosphate (15-methyl-hexadecanoyl, iso-C17) in the cytoplasm. isoheptadecanoyl-1-acylglycerol-3-phosphate O-acyltransferase (EC 2.3.1.51), encoded by PMI_RS10810 or PMI_RS11590 or PMI_RS11590 or PMI_RS10810.
- CTP + proton + 1,2-diisoheptadecanoyl-sn-glycerol 3-phosphate (15-methyl-hexadecanoyl, iso-C17) -> CDP-1,2-diisoheptadecanoylglycerol (15-methyl-hexadecanoyl, iso-C17) + Diphosphate in the cytoplasm. isoheptadecanoyl-phosphatidate cytidylyltransferase (EC 2.7.7.41), encoded by cdsA or PMI_RS10815 or PMI_RS10815 or cdsA.
- CDP-1,2-diisoheptadecanoylglycerol (15-methyl-hexadecanoyl, iso-C17) + Glycerol 3-phosphate -> CMP + proton + Phosphatidylglycerophosphate (15-methyl-hexadecanoyl, iso-C17) in the cytoplasm. isoheptadecanoyl-CDPdiacylglycerolsn-glycerol-3-phosphate 3-phosphatidyltransferase (EC 2.7.8.5), encoded by pgsA or PMI_RS10805 or pgsA.
- Water + Phosphatidylglycerophosphate (15-methyl-hexadecanoyl, iso-C17) -> Phosphatidylglycerol (15-methyl-hexadecanoyl, iso-C17) + hydrogenphosphate in the cytoplasm. isoheptadecanoyl-Phosphatidylglycerophosphate phosphohydrolase (EC 3.1.3.27), encoded by pgpB.
- CDP-1,2-diisoheptadecanoylglycerol (15-methyl-hexadecanoyl, iso-C17) + L-serine -> CMP + proton + Phosphatidylserine (15-methyl-hexadecanoyl, iso-C17) in the cytoplasm. isoheptadecanoyl-CDPdiacylglycerol-serine O-phosphatidyltransferase (EC 2.7.8.8), encoded by pssA.
- proton + Phosphatidylserine (15-methyl-hexadecanoyl, iso-C17) -> Carbon dioxide + Phosphatidylethanolamine (15-methyl-hexadecanoyl, iso-C17) in the cytoplasm. isoheptadecanoyl-phosphatidylserine decarboxylase (EC 4.1.1.65), encoded by asd or asd.
- Glycerol 3-phosphate + Nicotinamide adenine dinucleotide phosphate -> Dihydroxyacetone phosphate + proton + Nicotinamide adenine dinucleotide phosphate - reduced in the cytoplasm. glycerol-3-phosphate dehydrogenase (NADP) (EC 1.1.1.94), encoded by gpsA or gpsA.
- Glycerol 3-phosphate + Ubiquinone-8 -> Dihydroxyacetone phosphate + Ubiquinol-8 in the cytoplasm. glycerol-3-phosphate dehydrogenase (ubiquinone-8) (EC 1.1.99.5), encoded by gpsA or glpD.
- Glycerol 3-phosphate + Menaquinone 8 -> Dihydroxyacetone phosphate + Menaquinol 8 in the cytoplasm. glycerol-3-phosphate dehydrogenase (menaquinone-8) (EC 1.1.99.5), encoded by glpD or (glpA and (glpB or glpB)).
- 2-Demethylmenaquinone 8 + Glycerol 3-phosphate -> 2-Demethylmenaquinol 8 + Dihydroxyacetone phosphate in the cytoplasm. glycerol-3-phosphate dehydrogenase (demethylmenaquinone-8) (EC 1.1.99.5), encoded by glpD or (glpA and (glpB or glpB)).
- Flavin adenine dinucleotide oxidized + Glycerol 3-phosphate -> Dihydroxyacetone phosphate + Flavin adenine dinucleotide reduced in the cytoplasm. glycerol 3 phosphate dehydrogenase FAD irreversible, encoded by glpB or glpB or glpD or glpA or glpD or gpsA.
- CDP-1,2-ditetradecanoylglycerol + L-serine -> CMP + proton + phosphatidylserine (ditetradecanoyl, n-C14:0) in the cytoplasm. Phosphatidylserine syntase (n-C14:0) (EC 2.7.8.8), encoded by pssA.
- proton + phosphatidylserine (ditetradecanoyl, n-C14:0) -> Carbon dioxide + phosphatidylethanolamine (ditetradecanoyl, n-C14:0) in the cytoplasm. Phosphatidylserine decarboxylase (n-C14:0) (EC 4.1.1.65), encoded by asd or asd.
- N-Acyl-L-amino acid + Water <-> R total + proton + L-2-Amino acid in the cytoplasm. N-Acyl-L-amino-acid amidohydrolase, encoded by dapE.
- ATP + Coenzyme A + Pimelate -> AMP + Pimeloyl-CoA + Diphosphate in the cytoplasm. 6-carboxyhexanoate-CoA ligase (EC 6.2.1.14), no gene assigned.
- 1,2-Diacyl-sn-glycerol (didodecanoyl, n-C12:0) + ATP -> ADP + proton + 1,2-didodecanoyl-sn-glycerol 3-phosphate in the cytoplasm. diacylglycerol kinase (n-C12:0) (EC 2.7.1.107), encoded by PMI_RS13555 or PMI_RS13555.
- 1,2-Diacyl-sn-glycerol (ditetradecanoyl, n-C14:0) + ATP -> ADP + proton + 1,2-ditetradecanoyl-sn-glycerol 3-phosphate in the cytoplasm. diacylglycerol kinase (n-C14:0) (EC 2.7.1.107), encoded by PMI_RS13555 or PMI_RS13555.
- 1,2-Diacyl-sn-glycerol (ditetradec-7-enoyl, n-C14:1) + ATP -> ADP + proton + 1,2-ditetradec-7-enoyl-sn-glycerol 3-phosphate in the cytoplasm. diacylglycerol kinase (n-C14:1) (EC 2.7.1.107), encoded by PMI_RS13555 or PMI_RS13555.
- 1,2-Diacyl-sn-glycerol (dihexadecanoyl, n-C16:0) + ATP -> ADP + proton + 1,2-dihexadecanoyl-sn-glycerol 3-phosphate in the cytoplasm. diacylglycerol kinase (n-C16:0) (EC 2.7.1.107), encoded by PMI_RS13555 or PMI_RS13555.
- 1,2-Diacyl-sn-glycerol (dihexadec-9-enoyl, n-C16:1) + ATP -> ADP + proton + 1,2-dihexadec-9-enoyl-sn-glycerol 3-phosphate in the cytoplasm. diacylglycerol kinase (n-C16:1) (EC 2.7.1.107), encoded by PMI_RS13555 or PMI_RS13555.
- 1,2-Diacyl-sn-glycerol (dioctadecanoyl, n-C18:0) + ATP -> ADP + proton + 1,2-dioctadecanoyl-sn-glycerol 3-phosphate in the cytoplasm. diacylglycerol kinase (n-C18:0) (EC 2.7.1.107), encoded by PMI_RS13555 or PMI_RS13555.
- 1,2-Diacyl-sn-glycerol (dioctadec-11-enoyl, n-C18:1) + ATP -> ADP + proton + 1,2-dioctadec-11-enoyl-sn-glycerol 3-phosphate in the cytoplasm. diacylglycerol kinase (n-C18:1) (EC 2.7.1.107), encoded by PMI_RS13555 or PMI_RS13555.
- (2-Aminoethyl)phosphonate + CTP + proton -> CMP-2-aminoethylphosphonate + Diphosphate in the cytoplasm. Ethanolamine-Phosphate Cytidylyltransferase (EC 2.7.7.14), encoded by nadD.
- sn-Glycero-3-phosphocholine + Water -> Choline + Glycerol 3-phosphate + proton in the cytoplasm. Glycerophosphodiester Phosphodiesterase (Glycerophosphocholine) (EC 3.1.4.2, 3.1.4.46), encoded by glpQ or PMI_RS01730 or PMI_RS01730 or PMI_RS18005 or PMI_RS18005 or glpQ.
- Choline + Nicotinamide adenine dinucleotide phosphate <-> betaine aldehyde + proton + Nicotinamide adenine dinucleotide phosphate - reduced in the cytoplasm. Choline dehydrogenase (NADP), encoded by adhE or PMI_RS13390 or PMI_RS13905 or yiaY or yiaY.
- cholesterol + Phosphatidylcholine -> lysophosphatidylcholine + cholesterol ester in the cytoplasm. Phosphatidylcholine:Sterol O-Acyltransferase (EC 2.3.1.43), encoded by bioF or bioF.
- 2-Acyl-Sn-Glycero-3-Phosphocholine <-> lysophosphatidylcholine in the cytoplasm. Lysolecithin 2,3-acylmutase, encoded by glmM or glmM.
- 1,2-Dianteisoheptadecanoyl-sn-glycerol + ATP -> ADP + proton + 1,2-dianteisoheptadecanoyl-sn-glycerol 3-phosphate (14-methyl-hexadecanoyl, anteiso-C17) in the cytoplasm. anteisoheptadecanoyl-Diacylglycerol kinase (EC 2.7.1.107), encoded by PMI_RS13555 or PMI_RS13555.
- 1,2-Dianteisopentadecanoyl-sn-glycerol + ATP -> ADP + proton + 1,2-dianteisopentadecanoyl-sn-glycerol 3-phosphate (12-methyl-tetradecanoyl, anteiso-C15) in the cytoplasm. anteisopentadecanoyl-Diacylglycerol kinase (EC 2.7.1.107), encoded by PMI_RS13555 or PMI_RS13555.
- 1,2-Diisoheptadecanoyl-sn-glycerol + ATP -> ADP + proton + 1,2-diisoheptadecanoyl-sn-glycerol 3-phosphate (15-methyl-hexadecanoyl, iso-C17) in the cytoplasm. isoheptadecanoyl-Diacylglycerol kinase (EC 2.7.1.107), encoded by PMI_RS13555 or PMI_RS13555.
- 1,2-Diisohexadecanoyl-sn-glycerol + ATP -> ADP + proton + 1,2-diisohexadecanoyl-sn-glycerol 3-phosphate (14-methyl-pentadecanoyl, iso-C16) in the cytoplasm. isohexadecanoyl-Diacylglycerol kinase (EC 2.7.1.107), encoded by PMI_RS13555 or PMI_RS13555.
- 1,2-Diisopentadecanoyl-sn-glycerol + ATP -> ADP + proton + 1,2-diisopentadecanoyl-sn-glycerol 3-phosphate (13-methyl-tetradecanoyl, iso-C15) in the cytoplasm. isopentadecanoyl-Diacylglycerol kinase (EC 2.7.1.107), encoded by PMI_RS13555 or PMI_RS13555.
- 1,2-Diisotetradecanoyl-sn-glycerol + ATP -> ADP + proton + 1,2-diisotetradecanoyl-sn-glycerol 3-phosphate (12-methyl-tridecanoyl, iso-C14) in the cytoplasm. isotetradecanoyl-Diacylglycerol kinase (EC 2.7.1.107), encoded by PMI_RS13555 or PMI_RS13555.
- 1-Acyl-sn-glycero-3-phosphoethanolamine (n-C12:0) + Water -> laurate + sn-Glycero-3-phosphoethanolamine + proton in the cytoplasm. Lysophospholipase L1 (2-acylglycerophosphoethanolamine, n-C12:0) (EC 3.1.1.5), encoded by pldB or pldB.
- sn-Glycero-3-phosphoethanolamine + Water -> Ethanolamine + Glycerol 3-phosphate + proton in the cytoplasm. Glycerophosphodiester phosphodiesterase (Glycerophosphoethanolamine) (EC 3.1.4.46), encoded by PMI_RS18005 or PMI_RS18005 or glpQ or PMI_RS01730 or PMI_RS01730 or glpQ.
- 1-Acyl-sn-glycero-3-phosphoethanolamine (n-C14:0) + Water -> sn-Glycero-3-phosphoethanolamine + proton + tetradecanoate (n-C14:0) in the cytoplasm. Lysophospholipase L1 (2-acylglycerophosphoethanolamine, n-C14:0) (EC 3.1.1.5), encoded by pldB or pldB.
- 1-Acyl-sn-glycero-3-phosphoethanolamine (n-C14:1) + Water -> sn-Glycero-3-phosphoethanolamine + proton + tetradecenoate (n-C14:1) in the cytoplasm. Lysophospholipase L1 (2-acylglycerophosphoethanolamine, n-C14:1) (EC 3.1.1.5), encoded by pldB or pldB.
- 1-Acyl-sn-glycero-3-phosphoethanolamine (n-C16:0) + Water -> sn-Glycero-3-phosphoethanolamine + proton + Hexadecanoate (n-C16:0) in the cytoplasm. Lysophospholipase L1 (2-acylglycerophosphoethanolamine, n-C16:0) (EC 3.1.1.5), encoded by pldB or pldB.
- 1-Acyl-sn-glycero-3-phosphoethanolamine (n-C16:1) + Water -> sn-Glycero-3-phosphoethanolamine + proton + Hexadecenoate (n-C16:1) in the cytoplasm. Lysophospholipase L1 (2-acylglycerophosphoethanolamine, n-C16:1) (EC 3.1.1.5), encoded by pldB or pldB.
- 1-Acyl-sn-glycero-3-phosphoethanolamine (n-C18:0) + Water -> sn-Glycero-3-phosphoethanolamine + proton + octadecanoate (n-C18:0) in the cytoplasm. Lysophospholipase L1 (2-acylglycerophosphoethanolamine, n-C18:0) (EC 3.1.1.5), encoded by pldB or pldB.
- 1-Acyl-sn-glycero-3-phosphoethanolamine (n-C18:1) + Water -> sn-Glycero-3-phosphoethanolamine + proton + octadecenoate (n-C18:1) in the cytoplasm. Lysophospholipase L1 (2-acylglycerophosphoethanolamine, n-C18:1) (EC 3.1.1.5), encoded by pldB or pldB.
- 1-Acyl-sn-glycero-3-phosphoglycerol (n-C12:0) + Water -> laurate + Glycerophosphoglycerol + proton in the cytoplasm. Lysophospholipase L1 (2-acylglycerophosphoglycerol, n-C12:0) (EC 3.1.1.5), encoded by pldB or pldB.
- Glycerophosphoglycerol + Water -> Glycerol 3-phosphate + Glycerol + proton in the cytoplasm. Glycerophosphodiester phosphodiesterase (Glycerophosphoglycerol) (EC 3.1.4.46), encoded by PMI_RS01730 or PMI_RS01730 or glpQ or PMI_RS18005 or PMI_RS18005 or glpQ.
- 1-Acyl-sn-glycero-3-phosphoglycerol (n-C14:0) + Water -> Glycerophosphoglycerol + proton + tetradecanoate (n-C14:0) in the cytoplasm. Lysophospholipase L1 (2-acylglycerophosphoglycerol, n-C14:0) (EC 3.1.1.5), encoded by pldB or pldB.
- 1-Acyl-sn-glycero-3-phosphoglycerol (n-C14:1) + Water -> Glycerophosphoglycerol + proton + tetradecenoate (n-C14:1) in the cytoplasm. Lysophospholipase L1 (2-acylglycerophosphoglycerol, n-C14:1) (EC 3.1.1.5), encoded by pldB or pldB.
- 1-Acyl-sn-glycero-3-phosphoglycerol (n-C16:0) + Water -> Glycerophosphoglycerol + proton + Hexadecanoate (n-C16:0) in the cytoplasm. Lysophospholipase L1 (2-acylglycerophosphoglycerol, n-C16:0) (EC 3.1.1.5), encoded by pldB or pldB.
- 1-Acyl-sn-glycero-3-phosphoglycerol (n-C16:1) + Water -> Glycerophosphoglycerol + proton + Hexadecenoate (n-C16:1) in the cytoplasm. Lysophospholipase L1 (2-acylglycerophosphoglycerol, n-C16:1) (EC 3.1.1.5), encoded by pldB or pldB.
- 1-Acyl-sn-glycero-3-phosphoglycerol (n-C18:0) + Water -> Glycerophosphoglycerol + proton + octadecanoate (n-C18:0) in the cytoplasm. Lysophospholipase L1 (2-acylglycerophosphoglycerol, n-C18:0) (EC 3.1.1.5), encoded by pldB or pldB.
- 1-Acyl-sn-glycero-3-phosphoglycerol (n-C18:1) + Water -> Glycerophosphoglycerol + proton + octadecenoate (n-C18:1) in the cytoplasm. Lysophospholipase L1 (2-acylglycerophosphoglycerol, n-C18:1) (EC 3.1.1.5), encoded by pldB or pldB.
- 2-dodecanoyl-sn-glycerol 3-phosphate + Water -> laurate + Glycerol 3-phosphate + 2 proton in the cytoplasm. Lysophospholipase L2 (2-acylglycerophosphotidate, n-C12:0) (EC 3.1.1.5), encoded by pldB or pldB.
- 2-tetradecanoyl-sn-glycerol 3-phosphate + Water -> Glycerol 3-phosphate + 2 proton + tetradecanoate (n-C14:0) in the cytoplasm. Lysophospholipase L2 (2-acylglycerophosphotidate, n-C14:0) (EC 3.1.1.5), encoded by pldB or pldB.
- 2-tetradec-7-enoyl-sn-glycerol 3-phosphate + Water -> Glycerol 3-phosphate + 2 proton + tetradecenoate (n-C14:1) in the cytoplasm. Lysophospholipase L2 (2-acylglycerophosphotidate, n-C14:1) (EC 3.1.1.5), encoded by pldB or pldB.
- 2-hexadecanoyl-sn-glycerol 3-phosphate + Water -> Glycerol 3-phosphate + 2 proton + Hexadecanoate (n-C16:0) in the cytoplasm. Lysophospholipase L2 (2-acylglycerophosphotidate, n-C16:0) (EC 3.1.1.5), encoded by pldB or pldB.
- 2-hexadec-9-enoyl-sn-glycerol 3-phosphate + Water -> Glycerol 3-phosphate + 2 proton + Hexadecenoate (n-C16:1) in the cytoplasm. Lysophospholipase L2 (2-acylglycerophosphotidate, n-C16:1) (EC 3.1.1.5), encoded by pldB or pldB.
- 2-octadecanoyl-sn-glycerol 3-phosphate + Water -> Glycerol 3-phosphate + 2 proton + octadecanoate (n-C18:0) in the cytoplasm. Lysophospholipase L2 (2-acylglycerophosphotidate, n-C18:0) (EC 3.1.1.5), encoded by pldB or pldB.
- 2-octadec-11-enoyl-sn-glycerol 3-phosphate + Water -> Glycerol 3-phosphate + 2 proton + octadecenoate (n-C18:1) in the cytoplasm. Lysophospholipase L2 (2-acylglycerophosphotidate, n-C18:1) (EC 3.1.1.5), encoded by pldB or pldB.
- 2-Acyl-sn-glycero-3-phosphoethanolamine (n-C12:0) + Water -> laurate + sn-Glycero-3-phosphoethanolamine + proton in the cytoplasm. Lysophospholipase L2 (2-acylglycerophosphoethanolamine, n-C12:0) (EC 3.1.1.5), encoded by pldB or pldB.
- 2-Acyl-sn-glycero-3-phosphoethanolamine (n-C14:0) + Water -> sn-Glycero-3-phosphoethanolamine + proton + tetradecanoate (n-C14:0) in the cytoplasm. Lysophospholipase L2 (2-acylglycerophosphoethanolamine, n-C14:0) (EC 3.1.1.5), encoded by pldB or pldB.
- 2-Acyl-sn-glycero-3-phosphoethanolamine (n-C14:1) + Water -> sn-Glycero-3-phosphoethanolamine + proton + tetradecenoate (n-C14:1) in the cytoplasm. Lysophospholipase L2 (2-acylglycerophosphoethanolamine, n-C14:1) (EC 3.1.1.5), encoded by pldB or pldB.
- 2-Acyl-sn-glycero-3-phosphoethanolamine (n-C16:0) + Water -> sn-Glycero-3-phosphoethanolamine + proton + Hexadecanoate (n-C16:0) in the cytoplasm. Lysophospholipase L2 (2-acylglycerophosphoethanolamine, n-C16:0) (EC 3.1.1.5), encoded by pldB or pldB.
- 2-Acyl-sn-glycero-3-phosphoethanolamine (n-C16:1) + Water -> sn-Glycero-3-phosphoethanolamine + proton + Hexadecenoate (n-C16:1) in the cytoplasm. Lysophospholipase L2 (2-acylglycerophosphoethanolamine, n-C16:1) (EC 3.1.1.5), encoded by pldB or pldB.
- 2-Acyl-sn-glycero-3-phosphoethanolamine (n-C18:0) + Water -> sn-Glycero-3-phosphoethanolamine + proton + octadecanoate (n-C18:0) in the cytoplasm. Lysophospholipase L2 (2-acylglycerophosphoethanolamine, n-C18:0) (EC 3.1.1.5), encoded by pldB or pldB.
- 2-Acyl-sn-glycero-3-phosphoethanolamine (n-C18:1) + Water -> sn-Glycero-3-phosphoethanolamine + proton + octadecenoate (n-C18:1) in the cytoplasm. Lysophospholipase L2 (2-acylglycerophosphoethanolamine, n-C18:1) (EC 3.1.1.5), encoded by pldB or pldB.
- 2-Acyl-sn-glycero-3-phosphoglycerol (n-C12:0) + Water -> laurate + Glycerophosphoglycerol + proton in the cytoplasm. Lysophospholipase L2 (2-acylglycerophosphoglycerol, n-C12:0) (EC 3.1.1.5), encoded by pldB or pldB.
- 2-Acyl-sn-glycero-3-phosphoglycerol (n-C14:0) + Water -> Glycerophosphoglycerol + proton + tetradecanoate (n-C14:0) in the cytoplasm. Lysophospholipase L2 (2-acylglycerophosphoglycerol, n-C14:0) (EC 3.1.1.5), encoded by pldB or pldB.
- 2-Acyl-sn-glycero-3-phosphoglycerol (n-C14:1) + Water -> Glycerophosphoglycerol + proton + tetradecenoate (n-C14:1) in the cytoplasm. Lysophospholipase L2 (2-acylglycerophosphoglycerol, n-C14:1) (EC 3.1.1.5), encoded by pldB or pldB.
- 2-Acyl-sn-glycero-3-phosphoglycerol (n-C16:0) + Water -> Glycerophosphoglycerol + proton + Hexadecanoate (n-C16:0) in the cytoplasm. Lysophospholipase L2 (2-acylglycerophosphoglycerol, n-C16:0) (EC 3.1.1.5), encoded by pldB or pldB.
- 2-Acyl-sn-glycero-3-phosphoglycerol (n-C16:1) + Water -> Glycerophosphoglycerol + proton + Hexadecenoate (n-C16:1) in the cytoplasm. Lysophospholipase L2 (2-acylglycerophosphoglycerol, n-C16:1) (EC 3.1.1.5), encoded by pldB or pldB.
- 2-Acyl-sn-glycero-3-phosphoglycerol (n-C18:0) + Water -> Glycerophosphoglycerol + proton + octadecanoate (n-C18:0) in the cytoplasm. Lysophospholipase L2 (2-acylglycerophosphoglycerol, n-C18:0) (EC 3.1.1.5), encoded by pldB or pldB.
- 2-Acyl-sn-glycero-3-phosphoglycerol (n-C18:1) + Water -> Glycerophosphoglycerol + proton + octadecenoate (n-C18:1) in the cytoplasm. Lysophospholipase L2 (2-acylglycerophosphoglycerol, n-C18:1) (EC 3.1.1.5), encoded by pldB or pldB.
- Water + Serine phosphoethanolamine <-> O-phosphonatoethanaminium(1-) + proton + L-serine in the cytoplasm. Serine-phosphoethanolamine ethanolaminephosphohydrolase, encoded by cpdA.
- CTP + O-phosphonatoethanaminium(1-) + proton -> CDP-ethanolamine(1-) + Diphosphate in the cytoplasm. Phosphoethanolamine Cytidyltransferase (EC 2.7.7.14), encoded by nadD.
- 1-alkyl 2-acylglycerol + CDP-ethanolamine(1-) + proton -> 1-alkyl 2-acylglycerol 3-phosphoethanolamine + CMP + Water in the cytoplasm. Alkyl Acylglycerol Phosphoethanolamine Transferase, encoded by mraY or mraY.
- S-Adenosyl-L-methionine + O-phosphonatoethanaminium(1-) <-> N-methylethanolaminium phosphate(1-) + S-Adenosyl-L-homocysteine + proton in the cytoplasm. S-Adenosyl-L-Methionine:Ethanolamine-Phosphate N-Methyltransferase (EC 2.1.1.103), encoded by hemX.
- N-methylethanolaminium phosphate(1-) + CTP + proton <-> CDP-N-methylethanolamine + Diphosphate in the cytoplasm. CTP:N-methylethanolamine-phosphate cytidylyltransferase, encoded by ispD or ispD.